One subsystem of 34073.0 (lanl/friendlyNets), a genome-scale metabolic model of Variovorax paradoxus: 3 reactions.
The model file names no subsystems; reactions are grouped by the subsystem or pathway that their identifiers have in BiGG, VMH, KEGG or MetaCyc, so a group may be only a fragment of its pathway.

1. RXN-8629, EC 1.8.1.4
   DIHYDROLIPOYL-GCVH + NAD => PROTEIN-LIPOYLLYSINE + NADH + H+  (cytosol)

2. glycine:H-protein-lipoyllysine oxidoreductase (decarboxylating, acceptor-amino-methylating), EC 1.4.4.2
   Glycine + H+ + PROTEIN-LIPOYLLYSINE => CO2 + AMINOMETHYLDIHYDROLIPOYL-GCVH  (cytosol)

3. [protein]-8-S-aminomethyldihydrolipoyllysine:tetrahydrofolate aminomethyltransferase (ammonia-forming), EC 2.1.2.10
   AMINOMETHYLDIHYDROLIPOYL-GCVH + Tetrahydrofolate => NH3 + 5-10-Methylenetetrahydrofolate + DIHYDROLIPOYL-GCVH  (cytosol)

Subsystem: glycine biosynthesis II